Lactobacillus kunkeei strain LAce (Tjmoutinho/Lactobacillus): Glutathione metabolism
Organism: Apilactobacillus kunkeei
4 reactions and 3 genes.
The model file names no subsystems; reactions are grouped by the subsystem or pathway that their identifiers have in BiGG, VMH, KEGG or MetaCyc, so a group may be only a fragment of its pathway.

1. L-cysteinylglycine dipeptidase, EC 3.4.11.1, 3.4.11.2, 3.4.11.23
   H2O + Cys-Gly <-> Glycine + L-Cysteine  (cytosol)
   Genes: 148814_._20_._peg_._1116

2. glutathione gamma-glutamylaminopeptidase, EC 2.3.2.2, 3.4.19.13
   L-Glutamate + Cys-Gly -> H2O + GSH  (cytosol)

3. Glutathione:hydrogen-peroxide oxidoreductase, EC 1.11.1.9
   H2O2 + 2 GSH -> 2 H2O + Oxidized glutathione  (cytosol)
   Genes: 148814_._20_._peg_._646 or 148814_._20_._peg_._646

4. Thiosulfate:thiol sulfurtransferase, EC 2.8.1.3
   2 GSH + H2S2O3 <-> H+ + Sulfite + Oxidized glutathione + H2S  (cytosol)
   Genes: 148814_._20_._peg_._882